One subsystem of Model Exported from COBRA Toolbox (emilpaulitz/PCM), a genome-scale metabolic model of an organism or community that the file does not name: 15 reactions.

1. PigmentPool (biomass)
   0.1305 beta-Carotene + [PR010401] Chlorophyll_a + 0.3212 [PR010401] Chlorophyll_b + 0.0112 Zeaxanthin + 0.0112 Antheraxanthin + 0.1497 Lutein + 0.0596 neoxanthin + 0.0112 Violaxanthin + 0.1 epsilon-Carotene + 0.1 7,8-Dihydro-beta-carotene + 0.1 (3Z)-Phytochromobilin → Pigments  (chloroplast)

2. BiomassRxn (biomass)
   5 H2O, water + 10 Adenosine 5-triphosphate + NAD+ + 6 NADPH + 2.5 O2, oxygen + Glucose + 5 H+, proton + Pigments + Proteins + Lipid + Starch, X+5 glucose units + Secondary metabolites and precursors prod. in chloroplast + Nucleotides lump metabolite → 5 NADP+ + 10 Adenosine 5-diphosphate + 10 Orthophosphate  (chloroplast)

3. ProteinPool (biomass)
   0.252 L-Glutamyl-tRNA(Glu) + 0.301 L-Alanyl-tRNA + 0.262 L-Arginyl-tRNA(Arg) + 0.073 L-Cysteinyl-tRNA(Cys) + 0.267 Glycyl-tRNA(Gly) + 0.341 L-Seryl-tRNA(Ser) + 0.225 L-Lysyl-tRNA + 0.094 L-Methionyl-tRNA + 0.162 L-Asparaginyl-tRNA(Asn) + 0.194 L-Isoleucyl-tRNA(Ile) + 0.257 L-Valyl-tRNA(Val) + 0.209 L-Aspartyl-tRNA(Asp) + 0.105 L-Tyrosyl-tRNA(Tyr) + 0.502 L-Tryptophanyl-tRNA(Trp) + 0.122 L-Prolyl-tRNA(Pro) + 0.147 Glutaminyl-tRNA + 0.094 L-Histidyl-tRNA(His) + 0.377 L-Leucyl-tRNA + 0.156 L-Phenylalanyl-tRNA(Phe) + 0.192 L-Threonyl-tRNA(Thr) → 0.252 tRNA(Glu) + Proteins + 0.301 tRNA(Ala) + 0.262 tRNA(Arg) + 0.073 tRNA(Cys) + 0.267 tRNA(Gly) + 0.341 tRNA(Ser) + 0.225 tRNA(Lys) + 0.094 tRNA(Met) + 0.162 tRNA(Asn) + 0.194 tRNA(Ile) + 0.257 tRNA(Val) + 0.209 tRNA(Asp) + 0.105 tRNA(Tyr) + 0.502 tRNA(Trp) + 0.122 tRNA(Pro) + 0.147 tRNA(Gln) + 0.094 tRNA(His) + 0.377 tRNA(Leu) + 0.156 tRNA(Phe) + 0.192 tRNA(Thr)  (chloroplast)

4. Magnesium Exchange
   Magnesium_cation [cytosol] ⇌ Magnesium_cation [chloroplast]

5. Convert general glucose to alpha-glucose
   Glucose → alpha-D-Glucose  (chloroplast)

6. Convert general glucose to beta-glucose
   Glucose → beta-D-Glucose  (chloroplast)

7. ATP pyrophosphohydrolase, EC 3.1.4.1, 3.6.1.8, 3.6.1.9
   H2O, water + Adenosine 5-triphosphate → Diphosphate, Pyrophosphate + Adenosine 5-monophosphate + H+, proton  (chloroplast)

8. NADPH:NAD+ oxidoreductase, EC 1.6.1.1, 1.6.1.2, 1.6.1.3
   NAD+ + NADPH ⇌ NADH + NADP+  (chloroplast)

9. nucelotidePool (biomass)
   0.31 dATP + 0.18 dGTP + 0.16 dTTP + 0.19 dCTP + 0.16 dUTP ⇌ Nucleotides lump metabolite  (chloroplast)

10. Pool for B6 vitamers
   Pyridoxamine phosphate + Pyridoxal phosphate + Pyridoxine phosphate + Pyridoxine + Pyridoxal + Pyridoxamine ⇌ B6 vitamers  (chloroplast)

11. precursorPool (biomass)
   0.1 Glutathione [chloroplast] + 0.1 5,6,7,8-Tetrahydrofolate [chloroplast] + 0.1 Geranyl_diphosphate [chloroplast] + 0.1 Geranylgeranyl_diphosphate [chloroplast] + 0.1 Tetrahydropteroyltri-L-glutamate [chloroplast] + 0.1 Plastoquinone-9 [chloroplast] + 0.1 Xanthoxin [cytosol] + 0.1 4-Aminobenzoate; p-ABA [cytosol] + 0.1 trans-Zeatin riboside [cytosol] + 0.1 FMN; Riboflavin-5-phosphate [chloroplast] + 0.1 FAD; Flavin adenine dinucleotide [chloroplast] + 0.1 Riboflavin [cytosol] + 0.1 Thiamin monophosphate [chloroplast] + 0.1 S-Sulfo-L-cysteine [chloroplast] + 0.1 Phylloquinone [chloroplast] + 0.1 Isoprene [chloroplast] + 0.1 Isochorismate [cytosol] + 0.1 Strigol [cytosol] + 0.1 ent-Kaurene [cytosol] + 0.1 alpha-Tocopherol [cytosol] + B6 vitamers [chloroplast] + 0.1 Melatonin precursor export pseudo metabolite [chloroplast] ⇌ Secondary metabolites and precursors prod. in chloroplast [chloroplast]

Boundary reactions, chloroplast, leaves the system: H+, proton; H2O, water; (2E,4E,6E)-7-Hydroxy-4-methylhepta-2,4,6-trienal; beta-Ionone.

Subsystem: pseudo reaction